SRR9274844.asm1 (Gibbons-Lab/2021_microbiome_course_data): Xylan Metabolism
Organism: an organism or community that the file does not name
5 reactions and 4 genes.
The model file names no subsystems; reactions are grouped by the subsystem or pathway that their identifiers have in BiGG, VMH, KEGG or MetaCyc, so a group may be only a fragment of its pathway.

- H2O + Xylan (4 backbone units, 1 glcur side chain) <-> D-Glucuronate + Xylotetraose in the cytosol. Alpha-glucuronidase, de-branching xylan, encoded by k141_1353_83.
- 3 H2O + Xylotetraose <-> 4 D-Xylose in the cytosol. Exo-xylosidase, encoded by k141_1193_17 or k141_1555_5.
- 2 H2O + Xylotriose <-> 3 D-Xylose in the cytosol. Exo-xylosidase, encoded by k141_1193_17 or k141_1555_5.
- H2O + Xylobiose <-> 2 D-Xylose in the cytosol. Exo-xylosidase, encoded by k141_1193_17 or k141_1555_5.
- H2O + Xylan (8 backbone units, 2 glcur side chain) -> 2 Xylan (4 backbone units, 1 glcur side chain) in the extracellular space. Xylanase (endo-acting) (extracellular), encoded by k141_47_8.

Genes: k141_1353_83, k141_1193_17, k141_1555_5, k141_47_8